One subsystem of Lactobacillus rhamnosus strain B1 (Tjmoutinho/Lactobacillus), a genome-scale metabolic model of Lacticaseibacillus rhamnosus: 23 reactions and 30 genes.
The model file names no subsystems; reactions are grouped by the subsystem or pathway that their identifiers have in BiGG, VMH, KEGG or MetaCyc, so a group may be only a fragment of its pathway.

- ATP + Oxaloacetate → ADP + CO2 + Phosphoenolpyruvate in the cytosol. ATP:oxaloacetate carboxy-lyase (transphosphorylating;phosphoenolpyruvate-forming) (EC 4.1.1.49), encoded by 47715_._329_._peg_._1555.
- Oxaloacetate + ITP ⇌ CO2 + Phosphoenolpyruvate + IDP in the cytosol. ITP:oxaloacetate carboxy-lyase (adding ITP; phosphoenolpyruvate-forming) (EC 4.1.1.32), encoded by 47715_._329_._peg_._1761.
- ATP + Pyruvate ⇌ ADP + Phosphoenolpyruvate + H+ in the cytosol. ATP:pyruvate 2-O-phosphotransferase (EC 2.7.1.40), encoded by 47715_._329_._peg_._1840.
- 2-Phospho-D-glycerate ⇌ H2O + Phosphoenolpyruvate in the cytosol. 2-phospho-D-glycerate hydro-lyase (phosphoenolpyruvate-forming) (EC 4.2.1.11), encoded by 47715_._329_._peg_._2803.
- H2O + Salicin-6P → beta-D-Glucose 6-phosphate + Saligenin in the cytosol. Salicin 6-phosphate glucohydrolase (EC 3.2.1.86), encoded by 47715_._329_._peg_._964 or 47715_._329_._peg_._964.
- beta-D-Glucose 6-phosphate ⇌ D-fructose-6-phosphate in the cytosol. beta-D-Glucose 6-phosphate ketol-isomerase (EC 5.3.1.9), encoded by 47715_._329_._peg_._2253.
- ATP + beta-D-Glucose ⇌ ADP + H+ + beta-D-Glucose 6-phosphate in the cytosol. ATP:beta-D-glucose 6-phosphotransferase (EC 2.7.1.1, 2.7.1.2), encoded by 47715_._329_._peg_._1730.
- D-glucose-6-phosphate ⇌ beta-D-Glucose 6-phosphate in the cytosol. alpha-D-Glucose 6-phosphate ketol-isomerase (EC 5.1.3.15, 5.3.1.9), encoded by 47715_._329_._peg_._2253.
- NAD + Phosphate + Glyceraldehyde3-phosphate ⇌ NADH + H+ + 1,3-Bisphospho-D-glycerate in the cytosol. D-Glyceraldehyde-3-phosphate:NAD+ oxidoreductase(phosphorylating) (EC 1.2.1.12, 1.2.1.59), encoded by 47715_._329_._peg_._2806.
- ATP + 3-Phosphoglycerate ⇌ ADP + 1,3-Bisphospho-D-glycerate in the cytosol. ATP:3-phospho-D-glycerate 1-phosphotransferase (EC 2.7.2.3), encoded by 47715_._329_._peg_._2805.
- H+ + 1,3-Bisphospho-D-glycerate ⇌ DPG in the cytosol. 3-phospho-D-glycerate 1,2-phosphomutase (EC 5.4.2.1, 5.4.2.4), encoded by 47715_._329_._peg_._2825.
- Oxaloacetate + GTP → CO2 + GDP + Phosphoenolpyruvate in the cytosol. GTP:oxaloacetate carboxy-lyase (adding GTP;phosphoenolpyruvate-forming) (EC 4.1.1.32), encoded by 47715_._329_._peg_._1761.
- NAD + L-Lactate ⇌ NADH + Pyruvate + H+ in the cytosol. (S)-Lactate:NAD+ oxidoreductase (EC 1.1.1.27), encoded by (47715_._329_._peg_._1456 or 47715_._329_._peg_._2109 or 47715_._329_._peg_._2508 or 47715_._329_._peg_._758) or (47715_._329_._peg_._1456 or 47715_._329_._peg_._2109 or 47715_._329_._peg_._2508 or 47715_._329_._peg_._758).
- Pyruvate + TPP + H+ → CO2 + 2-Hydroxyethyl-ThPP in the cytosol. pyruvate:thiamin diphosphate acetaldehydetransferase (decarboxylating) (EC 1.2.4.1, 2.2.1.6, 4.1.1.1), encoded by 47715_._329_._peg_._674 or (47715_._329_._peg_._2504 and 47715_._329_._peg_._2505).
- Lipoamide + 2-Hydroxyethyl-ThPP ⇌ TPP + S-Acetyldihydrolipoamide in the cytosol. 2-(alpha-Hydroxyethyl)thiamine diphosphate:lipoamide (EC 1.2.4.1), encoded by 47715_._329_._peg_._2504 and 47715_._329_._peg_._2505.
- Acetyl-CoA + Dihydrolipoamide ⇌ CoA + S-Acetyldihydrolipoamide in the cytosol. acetyl-CoA:enzyme N6-(dihydrolipoyl)lysine S-acetyltransferase (EC 2.3.1.12), encoded by 47715_._329_._peg_._2506.
- Glyceraldehyde3-phosphate ⇌ Glycerone-phosphate in the cytosol. D-glyceraldehyde-3-phosphate aldose-ketose-isomerase (EC 5.3.1.1), encoded by 47715_._329_._peg_._3001 or 47715_._329_._peg_._2804.
- 2 H+ + 2 Glucose-1-phosphate ⇌ D-Glucose + alpha-D-glucose-1,6-biphosphate in the cytosol. D-Glucose-1-phosphate:D-glucose-1-phosphate 6-phosphotransferase (EC 2.7.1.41), encoded by 47715_._329_._peg_._180 or 47715_._329_._peg_._461 or 47715_._329_._peg_._468.
- D-Glucose ⇌ beta-D-Glucose in the cytosol. D-glucose 1-epimerase (EC 5.1.3.3), encoded by 47715_._329_._peg_._1411 or 47715_._329_._peg_._1589.
- H2O + Arbutin-6P → Quinol + beta-D-Glucose 6-phosphate in the cytosol. Arbutin 6-phosphate glucohydrolase (EC 3.2.1.86), encoded by 47715_._329_._peg_._964 or 47715_._329_._peg_._964.
- 2-Phospho-D-glycerate ⇌ 3-Phosphoglycerate in the cytosol. 2-Phospho-D-glycerate 2,3-phosphomutase (EC 5.4.2.1, 5.4.2.11, 5.4.2.12), encoded by 47715_._329_._peg_._1017 or 47715_._329_._peg_._622.
- NAD + Ethanol ⇌ NADH + H+ + Acetaldehyde in the cytosol. Ethanol:NAD+ oxidoreductase (EC 1.1.1.1, 1.1.1.71), encoded by (47715_._329_._peg_._1305 or 47715_._329_._peg_._161) or (47715_._329_._peg_._1305 or 47715_._329_._peg_._161).
- Glucose-1-phosphate ⇌ D-glucose-6-phosphate in the cytosol. alpha-D-Glucose 1-phosphate 1,6-phosphomutase (EC 5.4.2.2, 5.4.2.5), encoded by 47715_._329_._peg_._2791.

Genes: 47715_._329_._peg_._1555, 47715_._329_._peg_._2504, 47715_._329_._peg_._2505, 47715_._329_._peg_._1761, 47715_._329_._peg_._1840, 47715_._329_._peg_._964, 47715_._329_._peg_._2806, 47715_._329_._peg_._2253, 47715_._329_._peg_._1456, 47715_._329_._peg_._2109, 47715_._329_._peg_._2508, 47715_._329_._peg_._758, 47715_._329_._peg_._3001, 47715_._329_._peg_._2804, 47715_._329_._peg_._2506, 47715_._329_._peg_._1730, 47715_._329_._peg_._180, 47715_._329_._peg_._461, 47715_._329_._peg_._468, 47715_._329_._peg_._2805, 47715_._329_._peg_._1017, 47715_._329_._peg_._622, 47715_._329_._peg_._1305, 47715_._329_._peg_._161, 47715_._329_._peg_._674, 47715_._329_._peg_._2803, 47715_._329_._peg_._2825, 47715_._329_._peg_._2791, 47715_._329_._peg_._1411, 47715_._329_._peg_._1589

Subsystem: Glycolysis / Gluconeogenesis